AGORA2 Enterococcus faecium EnGen0376: Reactions with no subsystem
Organism: Enterococcus faecium EnGen0376
9 reactions and 14 genes.

- ADP [cytosol] + 4 H+ [extracellular space] + phosphate [cytosol] => ATP [cytosol] + H2O [cytosol] + 3 H+ [cytosol]. ATP synthase (four protons for one ATP) (EC 3.6.3.14), encoded by I576_RS15205 and unknown gene and I576_RS15215 and unknown genes and I576_RS15210 and unknown gene and I576_RS15220 and I576_RS15200.
- 2 Fe2+ + H+ + NAD+ <=> 2 Fe3+ + NADH in the cytosol. Fe2 NAD oxidoreductase, encoded by I576_RS09695.
- 0.0079397 10-Formyltetrahydrofolate + 0.0079397 2-Demethylmenaquinone 8 + 0.0079397 5-Methyltetrahydrofolate + 0.0079397 acyl carrier protein + 0.0018061 Peptidoglycan polymer (n subunits) + 0.0079397 Adenosylcobalamin + 0.0018061 Anteisoheptadecanoyllipoteichoic acid (n=24), linked, unsubstituted + 0.0018061 Anteisoheptadecanoyllipoteichoic acid (n=24), linked, N-acetyl-D-glucosamine + 0.0018061 Anteisoheptadecanoyllipoteichoic acid (n=24), linked, D-alanine substituted + 0.0018061 Anteisoheptadecanoyllipoteichoic acid (n=24), linked, glucose substituted + 0.26756 L-alanine + 0.0079397 S-Adenosyl-L-methionine + 0.1934 L-arginine + 0.14833 L-asparagine + 0.14833 L-aspartate + 41.2914 ATP + 0.0079397 calcium(2+) + 0.0079397 Chloride + 0.0085871 cardiolipin (tetraoctadecanoyl, n-C18:0) + 0.0085871 cardiolipin (14-methyl-hexadecanoyl, anteiso-C17) + 0.0085871 cardiolipin (15-methyl-hexadecanoyl, iso-C17) + 0.0079397 CoA + 0.0079397 Co2+ + 0.026124 CTP + 0.0079397 Cu2+ + 0.056954 L-cysteine + 0.016744 dATP + 0.010133 dCTP + 0.010133 dGTP + DNA replication + 0.016744 dTTP + 0.0079397 FAD + 0.0079397 Fe2+ + 0.0079397 Fe3+ + 0.261 L-glutamine + 0.261 L-glutamate + 0.40933 Glycine + 0.0018061 glycerol teichoic acid (n=45), linked, unsubstituted + 0.0018061 glycerol teichoic acid (n=45), linked, D-ala substituted + 0.0018061 glycerol teichoic acid (n=45), linked, glucose substituted + 0.0079397 Reduced glutathione + 0.042403 GTP + 41.257 H+ + 0.081948 L-histidine + 0.0018061 Isoheptadecanoyllipoteichoic acid (n=24), linked, unsubstituted + 0.0018061 Isoheptadecanoyllipoteichoic acid (n=24), linked, N-acetyl-D-glucosamine + 0.0018061 Isoheptadecanoyllipoteichoic acid (n=24), linked, D-alanine substituted + 0.0018061 Isoheptadecanoyllipoteichoic acid (n=24), linked, glucose substituted + 0.27043 L-isoleucine + 0.0079397 potassium + 0.34746 L-leucine + 0.3237 L-lysine + 0.1135 L-methionine + 0.0079397 magnesium + 0.0079397 Mn2+ + 0.0079397 Menaquinone 8 + 0.0079397 NAD+ + 0.0079397 NADP+ + 0.0085871 phosphatidylethanolamine (dioctadecanoyl, n-C18:0) + 0.0085871 Phosphatidylethanolamine (14-methyl-hexadecanoyl, anteiso-C17) + 0.0085871 Phosphatidylethanolamine (15-methyl-hexadecanoyl, iso-C17) + 0.0085871 Phosphatidylglycerol (dioctadecanoyl, n-C18:0) + 0.0085871 Phosphatidylglycerol (14-methyl-hexadecanoyl, anteiso-C17) + 0.0085871 Phosphatidylglycerol (15-methyl-hexadecanoyl, iso-C17) + 0.17619 L-phenylalanine + 0.0079397 Protoheme + 0.16103 L-proline + Protein biosynthesis + 0.0079397 Putrescine + 0.0079397 Pyridoxal 5-phosphate + 0.0079397 Ubiquinone-8 + 0.0079397 Riboflavin + RNA transcription + 0.21675 L-serine + 0.0079397 Siroheme + 0.0079397 sulfate + 0.0079397 Spermidine + 0.0018061 Stearoyllipoteichoic acid (n=24), linked, unsubstituted + 0.0018061 Stearoyllipoteichoic acid (n=24), linked, N-acetyl-D-glucosamine + 0.0018061 Stearoyllipoteichoic acid (n=24), linked, D-alanine substituted + 0.0018061 Stearoyllipoteichoic acid (n=24), linked, glucose substituted + 0.0018061 minor teichoic acid (acetylgalactosamine glucose phosphate, n=30) + 0.0079397 5,6,7,8-Tetrahydrofolate + 0.0079397 Thiamine diphosphate + 0.18684 L-threonine + 0.054496 L-tryptophan + 0.11104 L-tyrosine + 0.0018061 Undecaprenyl diphosphate + 0.001806 UDP-D-glucuronate + 0.028225 UTP + 0.30772 L-valine + 0.0079397 Zinc => 0.0072242 Peptidoglycan polymer (n-1 subunits) + 41.257 ADP + 0.0079397 apoprotein + Produced biomass + 0.0079397 Cobinamide + 0.0079397 5,6-Dimethylbenzimidazole + 45.354 H2O + 41.2491 phosphate + 0.1849 Diphosphate in the cytosol. bio1, no gene assigned.
- H+ + NADH + Riboflavin => NAD+ + Reduced riboflavin in the cytosol. flavin reductase (NAD) (EC 1.5.1.36, 1.5.1.41), encoded by I576_RS06475.
- Reduced ferredoxin + NADP+ => Oxidized ferredoxin + H+ + NADPH in the cytosol. frdo (EC 1.18.1.2), encoded by E6A31_RS10075 [WP_002287165.1].
- H+ + Menaquinone 8 + NADH => Menaquinol 8 + NAD+ in the cytosol. NADH dehydrogenase (menaquinone-8 & 0 protons) (EC 1.6.5.3), encoded by WP_002287459.1 or E6A31_RS13415 [WP_002289023.1] or E6A31_RS06170 [WP_002289543.1] or I576_RS10275.
- H+ + NADH + Ubiquinone-8 => NAD+ + Ubiquinol-8 in the cytosol. NADH dehydrogenase (ubiquinone-8 ) (EC 1.6.5.3), encoded by E6A31_RS06170 [WP_002289543.1] or I576_RS10275 or E6A31_RS13415 [WP_002289023.1] or WP_002287459.1.
- 2-Demethylmenaquinone 8 + H+ + NADH => 2-Demethylmenaquinol 8 + NAD+ in the cytosol. NADH dehydrogenase (demethylmenaquinone-8 & 0 protons) (EC 1.6.5.3), encoded by WP_002287459.1 or E6A31_RS13415 [WP_002289023.1] or E6A31_RS06170 [WP_002289543.1] or I576_RS10275.
- Glycerol 3-phosphate + Chinone <=> Dihydroxyacetone phosphate + Hydroquinone in the cytosol. sn-glycerol 3-phosphate:quinone oxidoreductase, encoded by WP_002348955.1 or E6A31_RS10220 [WP_002287121.1].